Alanine, aspartate and glutamate metabolism in Escherichia coli (strain ATCC 33849 / DSM 4235 / NCIB 12045 / K12 / DH1)
Subsystem of Path2Models BMID000000142406, a genome-scale metabolic model of Escherichia coli (strain ATCC 33849 / DSM 4235 / NCIB 12045 / K12 / DH1). It holds 33 reactions and 66 genes.
The model assigns no subsystems; reactions are grouped by the KEGG pathway of their KEGG reaction, so a group may be only a fragment of its pathway. Arrows are two-way because the pipeline did not curate directions.

reaction | equation | compartment | EC | gene rule | PMID
MNXR55597_i: 5-phosphoribosylamine:diphosphate phospho-alpha-D-ribosyltransferase (glutamate-amidating) | H2O + L-glutamine zwitterion + 5-phosphoribosyl diphosphate <-> diphosphate(3-) + 5-phosphonato-D-ribosylaminium(1-) + L-glutamate | intracellular | 2.4.2.14 | EcDH1_1344 or MetaCyc_GJMW_1380_MONOMER | -
MNXR33037_i: hydrogen-carbonate:L-glutamine amido-ligase (ADP-forming, carbamate-phosphorylating) | H2O + 2 ATP + L-glutamine zwitterion + bicarbonate <-> 2 H(+) + carbamoyl phosphate(2-) + 2 ADP + L-glutamate + phosphate | intracellular | 6.3.5.5 | EcDH1_3566 or EcDH1_3567 or MetaCyc_GJMW_3644_MONOMER or MetaCyc_GJMW_3645_MONOMER | -
MNXR856_i: carbamoyl-phosphate:L-aspartate carbamoyltransferase | H(+) + N-carbamoyl-L-aspartate(2-) + phosphate <-> carbamoyl phosphate(2-) + L-aspartate(1-) | intracellular | 2.1.3.2 | EcDH1_3749 or EcDH1_3750 or MetaCyc_GJMW_3832_MONOMER or MetaCyc_GJMW_3831_MONOMER | -
MNXR54990_i: IMP:L-aspartate ligase (GDP-forming) | H(+) + IMP(2-) + L-aspartate(1-) + GTP <-> 2 H(+) + GDP(2-) + N(6)-(1,2-dicarboxylatoethyl)-AMP(4-) + phosphate | intracellular | 6.3.4.4 | EcDH1_3816 or MetaCyc_GJMW_3898_MONOMER | -
MNXR514_i: N6-(1,2-dicarboxyethyl)AMP AMP-lyase (fumarate-forming) | AMP + fumarate(2-) <-> N(6)-(1,2-dicarboxylatoethyl)-AMP(4-) | intracellular | 4.3.2.2 | EcDH1_2516 or MetaCyc_GJMW_2565_MONOMER | -
MNXR844_i: L-aspartate:ammonia ligase (AMP-forming) | H(+) + diphosphate(3-) + AMP + L-asparagine zwitterion <-> NH4(+) + ATP + L-aspartate(1-) | intracellular | 6.3.1.1, 6.3.5.4 | EcDH1_4223 or EcDH1_0738 or EcDH1_1875 or EcDH1_2963 or MetaCyc_GJMW_3022_MONOMER or MetaCyc_GJMW_4336_MONOMER | -
MNXR33036_i: L-aspartate:L-glutamine amido-ligase (AMP-forming) | H2O + ATP + L-glutamine zwitterion + L-aspartate(1-) <-> H(+) + diphosphate(3-) + AMP + L-asparagine zwitterion + L-glutamate | intracellular | 6.3.5.4 | EcDH1_2963 or EcDH1_0738 or EcDH1_1875 or EcDH1_4223 or EcDH1_0494 or EcDH1_0495 or MetaCyc_GJMW_3022_MONOMER | -
MNXR842_i: L-Asparagine amidohydrolase | NH4(+) + L-aspartate(1-) <-> L-asparagine zwitterion + H2O | intracellular | 3.5.1.1, 3.5.1.38, 3.5.5.4 | EcDH1_0738 or EcDH1_1875 or EcDH1_2963 or EcDH1_4223 or MetaCyc_GJMW_752_MONOMER | -
MNXR32635_i: L-Alanine:2-oxoglutarate aminotransferase | pyruvate + L-glutamate <-> 2-oxoglutarate + L-alanine zwitterion | intracellular | 2.6.1.2 | EcDH1_1366 | -
MNXR31609_i: L-Glutamate:NADP+ oxidoreductase (transaminating) | H(+) + 2-oxoglutarate + L-glutamine zwitterion + NADPH <-> NADP(+) + 2 L-glutamate | intracellular | 1.4.1.13 | EcDH1_0494 or EcDH1_0495 or EcDH1_1881 or EcDH1_2963 or MetaCyc_GJMW_503_MONOMER or MetaCyc_GJMW_822_MONOMER or MetaCyc_GJMW_1231_MONOMER | -
MNXR31608_i: L-glutamate:NAD+ oxidoreductase (transaminating) | H(+) + NADH(2-) + 2-oxoglutarate + L-glutamine zwitterion <-> NAD(+) + 2 L-glutamate | intracellular | 1.4.1.14 | EcDH1_0494 or EcDH1_0495 or EcDH1_1881 or EcDH1_2963 or MetaCyc_GJMW_503_MONOMER or MetaCyc_GJMW_822_MONOMER or MetaCyc_GJMW_1231_MONOMER | -
MNXR33333_i: L-Glutamate:NADP+ oxidoreductase (deaminating) | H2O + NADP(+) + L-glutamate <-> H(+) + NH4(+) + 2-oxoglutarate + NADPH | intracellular | 1.4.1.13, 1.4.1.2, 1.4.1.3, 1.4.1.4 | EcDH1_1881 or EcDH1_0494 or EcDH1_0495 or MetaCyc_GJMW_503_MONOMER or MetaCyc_GJMW_822_MONOMER or MetaCyc_GJMW_1231_MONOMER or MetaCyc_GJMW_1926_MONOMER | -
MNXR30569_i: 4-aminobutanoate:2-oxoglutarate aminotransferase | 4-oxobutanoate + L-glutamate <-> 4-aminobutanoate + 2-oxoglutarate | intracellular | 2.6.1.19 | EcDH1_1021 or EcDH1_2344 or MetaCyc_GJMW_1046_MONOMER or MetaCyc_GJMW_2391_MONOMER | -
MNXR31600_i: L-glutamate 1-carboxy-lyase (4-aminobutanoate-forming) | H(+) + L-glutamate <-> CO(2) + 4-aminobutanoate | intracellular | 4.1.1.15, 4.1.1.19 | EcDH1_0196 or EcDH1_2153 or MetaCyc_GJMW_198_MONOMER or MetaCyc_GJMW_2200_MONOMER | -
MNXR22781_i: 4-aminobutyrate transaminase (pyruvate dependent) | 4-oxobutanoate + L-alanine zwitterion <-> 4-aminobutanoate + pyruvate | intracellular | 2.6.1.-, 2.6.1.96 | EcDH1_1021 or EcDH1_2344 | -
MNXR574_i: L-Alanine:glyoxylate aminotransferase | pyruvate + glycine <-> L-alanine zwitterion + glyoxylate | intracellular | 2.6.1.44 | EcDH1_1366 | -
MNXR621_i: L-Alanine:NAD+ oxidoreductase (deaminating) | H2O + L-alanine zwitterion + NAD(+) <-> H(+) + NADH(2-) + NH4(+) + pyruvate | intracellular | 1.4.1.1 | EcDH1_1366 | -
MNXR4909_i: Succinate-semialdehyde:NAD+ oxidoreductase | 2 H(+) + NADH(2-) + succinate(2-) <-> 4-oxobutanoate + H2O + NAD(+) | intracellular | 1.2.1.16, 1.2.1.24 | EcDH1_1022 or MetaCyc_GJMW_1047_MONOMER | -
MNXR32068_i: (S)-1-pyrroline-5-carboxylate:NAD+ oxidoreductase | 2 H2O + (S)-1-pyrroline-5-carboxylate + NAD(+) <-> H(+) + NADH(2-) + L-glutamate | intracellular | 1.5.1.-, 1.5.1.12 | EcDH1_2628 | -
MNXR32767_i: L-Glutamate:ammonia ligase (ADP-forming) | H(+) + L-glutamine zwitterion + ADP + phosphate <-> NH4(+) + ATP + L-glutamate | intracellular | 6.3.1.2 | EcDH1_4116 or EcDH1_2122 or EcDH1_3125 or MetaCyc_GJMW_2396_MONOMER or MetaCyc_GJMW_4214_MONOMER | -
MNXR32746_i: L-Glutamine amidohydrolase | H2O + L-glutamine zwitterion <-> NH4(+) + L-glutamate | intracellular | 1.4.1.13, 1.4.7.1, 3.5.1.2, 3.5.1.38, 4.3.3.6, 6.3.5.4, 6.3.5.5 | EcDH1_2122 or EcDH1_3125 or EcDH1_4116 or MetaCyc_GJMW_503_MONOMER or MetaCyc_GJMW_822_MONOMER or MetaCyc_GJMW_1231_MONOMER or MetaCyc_GJMW_3022_MONOMER or MetaCyc_GJMW_3644_MONOMER or MetaCyc_GJMW_3645_MONOMER or MetaCyc_GJMW_504_MONOMER or MetaCyc_GJMW_2169_MONOMER or MetaCyc_GJMW_3192_MONOMER | -
MNXR32829_i: (S)-1-pyrroline-5-carboxylate:NADP+ oxidoreductase | 2 H2O + (S)-1-pyrroline-5-carboxylate + NADP(+) <-> H(+) + NADPH + L-glutamate | intracellular | 1.5.1.12 | EcDH1_2628 or MetaCyc_GJMW_2249_MONOMER or MetaCyc_GJMW_2678_MONOMER | -
MNXR37162_i: L-glutamine:D-fructose-6-phosphate isomerase (deaminating) | L-glutamine zwitterion + beta-D-fructofuranose 6-phosphate(2-) <-> 2-ammonio-2-deoxy-D-glucopyranose 6-phosphate(1-) + L-glutamate | intracellular | 2.6.1.16 | EcDH1_4238 or EcDH1_2527 or EcDH1_2959 or MetaCyc_GJMW_4351_MONOMER | -
MNXR32818_i: L-glutamate:NAD+ oxidoreductase (deaminating) | H2O + NAD(+) + L-glutamate <-> H(+) + NADH(2-) + NH4(+) + 2-oxoglutarate | intracellular | 1.4.1.2, 1.4.1.3, 1.4.1.4 | EcDH1_1881 or EcDH1_0494 or EcDH1_0495 | -
MNXR32641_i: L-Aspartate:2-oxoglutarate aminotransferase | oxaloacetate + L-glutamate <-> 2-oxoglutarate + L-aspartate(1-) | intracellular | 2.6.1.1 | EcDH1_1366 or MetaCyc_GJMW_2766_MONOMER | -
MNXR863_i: L-Aspartic acid:oxygen oxidoreductase (deaminating) | H2O + dioxygen + L-aspartate(1-) <-> NH4(+) + hydrogen peroxide + oxaloacetate | intracellular | 1.4.3.15, 1.4.3.16, 1.4.3.2 | EcDH1_1094 | -
MNXR869_i: L-Aspartate ammonia-lyase | NH4(+) + fumarate(2-) <-> L-aspartate(1-) | intracellular | 3.5.1.38, 4.3.1.1 | EcDH1_3853 or MetaCyc_GJMW_3938_MONOMER | -
MNXR783_i: L-Citrulline:L-aspartate ligase (AMP-forming) | H(+) + diphosphate(3-) + AMP + (N(omega)-L-arginino)succinate(1-) <-> L-citrulline zwitterion + ATP + L-aspartate(1-) | intracellular | 6.3.4.5 | EcDH1_0534 or MetaCyc_GJMW_544_MONOMER | -
MNXR14595_i: L-alanine:oxaloacetate aminotransferase | pyruvate + L-aspartate(1-) <-> L-alanine zwitterion + oxaloacetate | intracellular | 2.6.1.12 | EcDH1_1366 | -
MNXR6487_i: aspartate racemase | D-aspartate(1-) <-> L-aspartate(1-) | intracellular | 5.1.1.13 | MetaCyc_GJMW_867_MONOMER | -
MNXR6370_i: Carbon-dioxide:ammonia ligase (ADP-forming,carbamate-phosphorylating) | 3 H(+) + carbamoyl phosphate(2-) + 2 ADP + phosphate <-> CO(2) + NH4(+) + H2O + 2 ATP | intracellular | 6.3.4.16 | EcDH1_0818 or EcDH1_3092 or EcDH1_3283 or MetaCyc_GJMW_3644_MONOMER or MetaCyc_GJMW_3645_MONOMER | -
MNXR4910_i: Succinate-semialdehyde:NADP+ oxidoreductase | 2 H(+) + succinate(2-) + NADPH <-> 4-oxobutanoate + H2O + NADP(+) | intracellular | 1.2.1.16, 1.2.1.79 | EcDH1_1022 or MetaCyc_GJMW_1047_MONOMER | -
MNXR782_i: 2-(Nomega-L-arginino)succinate arginine-lyase (fumarate-forming) | L-argininium(1+) + fumarate(2-) <-> (N(omega)-L-arginino)succinate(1-) | intracellular | 4.3.2.1 | EcDH1_4026 or MetaCyc_GJMW_4124_MONOMER | -